One subsystem of Gut microbiome atlas model msp_0321, a genome-scale metabolic model of [Clostridium] sp. CAG:411 (metagenomic species pangenome msp_0321): 9 reactions.
The model file names no subsystems; reactions are grouped by the subsystem or pathway that their identifiers have in BiGG, VMH, KEGG or MetaCyc, so a group may be only a fragment of its pathway.

1. 1-(5-Phospho-D-ribosyl)-ATP:pyrophosphate phosphoribosyl-transferase, EC 2.4.2.17
   ATP + PRPP → PPi + Phosphoribosyl-ATP  (cytosol)

2. Phosphoribosyl-ATP pyrophosphohydrolase, EC 3.6.1.31
   H2O + Phosphoribosyl-ATP → PPi + Phosphoribosyl-AMP  (cytosol)

3. 1-(5-phospho-D-ribosyl)-AMP 1,6-hydrolase, EC 3.5.4.19
   H2O + Phosphoribosyl-AMP ⇌ phosphoribosylformiminoaicar-phosphate  (cytosol)

4. N-(5'-Phospho-D-ribosylformimino)-5-amino-1-, EC 5.3.1.16
   phosphoribosylformiminoaicar-phosphate ⇌ phosphoribulosylformimino-AICAR-phosphate  (cytosol)

5. Imidazole-glycerol-3-phosphate synthase, EC 2.4.2.-, 4.1.3.-, 4.3.2.10
   L-Glutamine + phosphoribulosylformimino-AICAR-phosphate → L-Glutamate + H+ + D-erythro-imidazol-glycerol-phosphate + AICAR  (cytosol)

6. 5-Amino-2-oxopentanoate:2-oxoglutarate aminotransferase, EC 2.6.1.9
   2-Oxoglutarate + L-histidinol-phosphate ⇌ L-Glutamate + imidazole acetol-phosphate  (cytosol)

7. D-erythro-1-(Imidazol-4-yl)glycerol 3-phosphate hydro-lyase, EC 4.2.1.19
   D-erythro-imidazol-glycerol-phosphate → H2O + imidazole acetol-phosphate  (cytosol)

8. 4-imidazolone-5-propanoate amidohydrolase, EC 3.5.2.7
   H2O + 4-Imidazolone-5-propanoate → N-Formimino-L-glutamate  (cytosol)

9. L-Histidinol-phosphate phosphohydrolase, EC 3.1.3.15
   H2O + L-histidinol-phosphate → Phosphate + H+ + L-Histidinol  (cytosol)

Subsystem: Histidine metabolism